Clostridium_pasteurianum_BC1_SEED_model (Waschina/gapseqEval): Exchange and demand reactions
Organism: Clostridium pasteurianum BC1
89 reactions.

Boundary reactions, cytosol_0, both ways: 4-5-dihydroxy-2-3-pentanedione; glycogen(n-1); S-Adenosyl-4-methylthio-2-oxobutanoate; Biomass.
Boundary reactions, extracellular_0, both ways: L-methionine R-oxide; Pb; Glycine; H+; PPi; Salicin; Cd2+; GLUM; D-Fructose; Glycerol-3-phosphate; H2O; Cu2+; L-Idonate; D-Mannitol; chromate; GLCN; NH3; Ni2+; hexanesulfonate; Maltose; Glycerol; L-Methionine; Zn2+; Sucrose; ethanesulfonate; Dulcose; Taurine; D-Serine; L-Serine; D-Methionine; L-Aspartate; N-Acetyl-D-glucosamine; Ursin; Allantoin; Riboflavin; Citrate; fe3; Sorbitol; D-Alanine; Cytosine; Mg; Molybdate; K+; D-Mannose; Thiamin; Isethionate; butanesulfonate; Phosphate; Na+; Mn2+; Co2+; L-Methionine S-oxide; Hg2+; L-Cysteate; D-Glucose; Fe(III)dicitrate; MOPS; TRHL; L-Glutamate; HYXN; Sulfoacetate; Sulfate; BIOT; O2; methanesulfonate; Uracil; CELB; CO2; Gly-Phe; Menaquinone 7; L-Tryptophan; Cl-; 4-Hydroxybenzoate; Ca2+; ocdca; Heme; meso-2,6-Diaminopimelate; Gly-Tyr; NADP; Folate; Spermidine; L-Isoleucine; Oxidized glutathione; L-Tyrosine; L-Phenylalanine.